AGORA2 Streptococcus agalactiae CCUG 37737: Nucleotide sugar metabolism
Organism: Streptococcus agalactiae CCUG 37737
4 reactions and 9 genes.

1. CDP-3,6-dideoxy-D-glucose 2-epimerase (DDOGE)
   CDP-3,6-dideoxy-D-glucose ⇌ CDP-3,6-dideoxy-D-mannose  (cytosol)
   Genes: WP_000717640.1 or SAG0060_RS116160

2. Glucose-1-Phosphate Thymidylyltransferase (G1PTT), EC 2.7.7.24
   dTTP + D-Glucose 1-phosphate + proton → dTDP-glucose(2-) + Diphosphate  (cytosol)
   Genes: WP_000676113.1 or SAG0060_RS0111370

3. DTDPglucose 4, 6-Dehydratase (TDPGDH), EC 4.2.1.46
   dTDP-glucose(2-) → dTDP-4-dehydro-6-deoxy-alpha-D-glucose(2-) + Water  (cytosol)
   Genes: SAG0060_RS119050 or SAG0060_RS119345 or WP_000277598.1

4. ATP:D-ribose-5-phosphate 1-phosphotransferase (R5PPT)
   ATP + alpha-D-Ribose 5-phosphate ⇌ ADP + proton + D-Ribose 1,5-bisphosphate  (cytosol)
   Genes: SAG0060_RS120585 or QOR44_RS05390 [WP_000068109.1]

Genes: WP_000717640.1, SAG0060_RS116160, WP_000676113.1, SAG0060_RS0111370, SAG0060_RS120585, QOR44_RS05390, SAG0060_RS119050, SAG0060_RS119345, WP_000277598.1